One subsystem of Gut microbiome atlas model msp_0596, a genome-scale metabolic model of Clostridiales bacterium UBA4696 (metagenomic species pangenome msp_0596): 18 reactions.
The model file names no subsystems; reactions are grouped by the subsystem or pathway that their identifiers have in BiGG, VMH, KEGG or MetaCyc, so a group may be only a fragment of its pathway.

1. L-Tyrosine:tRNA(Tyr) ligase (AMP-forming), EC 6.1.1.1
   ATP + H+ + L-Tyrosine + tRNA(Tyr) -> PPi + AMP + L-Tyrosyl-tRNA(Tyr)  (cytosol)

2. L-Alanine:tRNA(Ala) ligase (AMP-forming), EC 6.1.1.7
   ATP + L-Alanine + H+ + tRNA(Ala) -> PPi + AMP + L-Alanyl-tRNA  (cytosol)

3. L-Arginine:tRNA(Arg) ligase (AMP-forming), EC 6.1.1.19
   ATP + L-Arginine + H+ + tRNA(Arg) -> PPi + AMP + L-Arginyl-tRNA  (cytosol)

4. L-Asparagine:tRNA(Asn) ligase (AMP-forming), EC 6.1.1.22
   ATP + H+ + L-Asparagine + tRNA(Asn) -> PPi + AMP + Asn-tRNA(Asn)  (cytosol)

5. L-Cysteine:tRNA(Cys) ligase (AMP-forming), EC 6.1.1.16
   ATP + H+ + L-Cysteine + tRNA(Cys) -> PPi + AMP + L-Cysteinyl-tRNA(Cys)  (cytosol)

6. L-Glutamine:tRNA(Gln) ligase (AMP-forming), EC 6.1.1.18
   ATP + L-Glutamine + H+ + tRNA(Gln) -> PPi + AMP + Gln-tRNA(Gln)  (cytosol)

7. Glycine:tRNA(Gly) ligase (AMP-forming), EC 6.1.1.14
   ATP + Glycine + H+ + tRNA(Gly) -> PPi + AMP + Glycyl-tRNA(Gly)  (cytosol)

8. L-Histidine:tRNA(His) ligase (AMP-forming), EC 6.1.1.21
   ATP + H+ + L-Histidine + tRNA(His) -> PPi + AMP + L-Histidyl-tRNA(His)  (cytosol)

9. L-Isoleucine:tRNA(Ile) ligase (AMP-forming), EC 6.1.1.5
   ATP + H+ + L-Isoleucine + tRNA(Ile) -> PPi + AMP + L-Isoleucyl-tRNA(Ile)  (cytosol)

10. L-Leucine:tRNA(Leu) ligase (AMP-forming), EC 6.1.1.4
   ATP + H+ + L-Leucine + tRNA(Leu) -> PPi + AMP + L-Leucyl-tRNA  (cytosol)

11. L-Methionine:tRNAMet ligase (AMP-forming), EC 6.1.1.10
   ATP + L-Methionine + H+ + tRNA(Met) -> PPi + AMP + L-Methionyl-tRNA  (cytosol)

12. L-Phenylalanine:tRNA(Ala) ligase (AMP-forming), EC 6.1.1.20
   ATP + L-Phenylalanine + H+ + tRNA(Phe) -> PPi + AMP + L-Phenylalanyl-tRNA(Phe)  (cytosol)

13. L-Proline:tRNA(Pro) ligase (AMP-forming), EC 6.1.1.15
   ATP + H+ + L-Proline + tRNA(Pro) -> PPi + AMP + L-Prolyl-tRNA(Pro)  (cytosol)

14. L-Serine:tRNA(Ser) ligase (AMP-forming), EC 6.1.1.11
   ATP + L-Serine + tRNA(Ser) -> PPi + AMP + L-Seryl-tRNA(Ser)  (cytosol)

15. L-Threonine:tRNA(Thr) ligase (AMP-forming), EC 6.1.1.3
   ATP + L-Threonine + tRNA(Thr) -> PPi + AMP + L-Threonyl-tRNA(Thr)  (cytosol)

16. L-Tryptophan -tRNA(Trp) ligase (AMP-forming), EC 6.1.1.2
   ATP + L-Tryptophan + H+ + tRNA(Trp) -> PPi + AMP + L-Tryptophanyl-tRNA(Trp)  (cytosol)

17. L-Valine:tRNAVal ligase (AMP-forming), EC 6.1.1.9
   ATP + H+ + L-Valine + tRNA(Val) -> PPi + AMP + L-Valyl-tRNA(Val)  (cytosol)

18. L-Aspartate:tRNA(Asp) ligase (AMP-forming), EC 6.1.1.12, 6.1.1.23
   ATP + L-Aspartate + H+ + tRNA(Asp) -> PPi + AMP + L-Aspartyl-tRNA(Asp)  (cytosol)

Subsystem: Aminoacyl-tRNA biosynthesis